One subsystem of iCN718 strain model 470.3044, a genome-scale metabolic model of Acinetobacter baumannii strain 470.3044: 41 reactions and 26 genes.

reaction | equation | compartment | EC | gene rule | PMID
5'-nucleotidase (AMP) | AMP C10H12N5O7P + H2O -> Adenosine + Phosphate | cytosol | 3.1.3.5 | ABAYE1047 | -
Adenosine deaminase | Adenosine + H2O + H+ -> Inosine + Ammonium | cytosol | 3.5.4.4 | ABAYE2601 or ABAYE3101 | -
5'-nucleotidase (dAMP) | DAMP C10H12N5O6P + H2O <-> Deoxyadenosine + Phosphate | cytosol | 3.1.3.5, 3.1.3.89 | ABAYE1047 | -
Deoxyadenosine deaminase | Deoxyadenosine + H2O + H+ <-> Deoxyinosine + Ammonium | cytosol | 3.5.4.4 | ABAYE2601 or ABAYE3101 | -
Nucleoside diphosphate kinase  ATPIDP | ATP C10H12N5O13P3 + IDP C10H11N4O11P2 <-> ADP C10H12N5O10P2 + ITP C10H11N4O14P3 | cytosol | 2.7.4.6 | ABAYE3267 | -
Nucleoside triphosphate pyrophosphorylase (itp) | H2O + ITP C10H11N4O14P3 -> H+ + IMP + Diphosphate | cytosol | 3.6.1.-, 3.6.1.8, 3.6.1.9 | ABAYE3179 | -
5'-nucleotidase (IMP) | H2O + IMP -> Inosine + Phosphate | cytosol | 3.1.3.5, 3.1.3.99 | ABAYE1047 | -
Nucleoside-diphosphate kinase (ATP dIDP) | ATP C10H12N5O13P3 + DIDP; 2'-deoxyinosine-5'-diphosphate(3-) <-> ADP C10H12N5O10P2 + DITP(4-) | cytosol | 2.7.4.6 | ABAYE3267 | -
Nucleoside triphosphate pyrophosphorylase (ditp) | DITP(4-) + H2O -> DIMP C10H12N4O7P + H+ + Diphosphate | cytosol | 3.6.1.-, 3.6.1.66 | ABAYE3179 | -
GTP diphosphokinase | ATP C10H12N5O13P3 + GTP C10H12N5O14P3 -> AMP C10H12N5O7P + Guanosine 3'-diphosphate 5'-triphosphate + H+ | cytosol | 2.7.6.5 | ABAYE3181 | -
Guanosine-3',5'-bis(diphosphate) 3'-diphosphatase | H2O + Guanosine 3',5'-bis(diphosphate) <-> GDP C10H12N5O11P2 + Diphosphate | cytosol | 3.1.7.2 | ABAYE0310 | -
Adenylate kinase | AMP C10H12N5O7P + ATP C10H12N5O13P3 <-> 2 ADP C10H12N5O10P2 | cytosol | 2.7.4.3 | ABAYE2767 | -
Ribonucleoside-diphosphate reductase (ADP) | ADP C10H12N5O10P2 + Reduced thioredoxin -> DADP C10H12N5O9P2 + H2O + Oxidized thioredoxin | cytosol | 1.17.4.1 | ABAYE3065 and ABAYE3067 | -
Nucleoside-diphosphate kinase (ATP:dADP) | ATP C10H12N5O13P3 + DADP C10H12N5O9P2 <-> ADP C10H12N5O10P2 + DATP C10H12N5O12P3 | cytosol | 2.7.4.6 | ABAYE3267 | -
Guanylate kinase  GMPdATP | DATP C10H12N5O12P3 + GMP C10H12N5O8P <-> DADP C10H12N5O9P2 + GDP C10H12N5O11P2 | cytosol | 2.7.4.8 | ABAYE0312 | -
Deoxyadenylate kinase | ATP C10H12N5O13P3 + DAMP C10H12N5O6P <-> ADP C10H12N5O10P2 + DADP C10H12N5O9P2 | cytosol | 2.7.4.11, 2.7.4.13, 2.7.4.3 | ABAYE2767 | -
Nucleoside-diphosphate kinase (ATP:GDP) | ATP C10H12N5O13P3 + GDP C10H12N5O11P2 <-> ADP C10H12N5O10P2 + GTP C10H12N5O14P3 | cytosol | 2.7.4.6 | ABAYE3267 | -
Ribonucleoside-diphosphate reductase (GDP) | GDP C10H12N5O11P2 + Reduced thioredoxin -> DGDP C10H12N5O10P2 + H2O + Oxidized thioredoxin | cytosol | 1.17.4.1 | ABAYE3065 and ABAYE3067 | -
Deoxyguanylate kinase (dGMP:ATP) | ATP C10H12N5O13P3 + DGMP C10H12N5O7P <-> ADP C10H12N5O10P2 + DGDP C10H12N5O10P2 | cytosol | 2.7.4.12, 2.7.4.13, 2.7.4.8 | ABAYE0312 | -
Nucleoside-diphosphate kinase (ATP:dGDP) | ATP C10H12N5O13P3 + DGDP C10H12N5O10P2 <-> ADP C10H12N5O10P2 + DGTP C10H12N5O13P3 | cytosol | 2.7.4.6 | ABAYE3267 | -
Nucleoside triphosphate tripolyhydrolase | DGTP C10H12N5O13P3 + H2O -> Deoxyguanosine + Inorganic triphosphate | cytosol | 3.1.5.1 | ABAYE0911 | -
5'-nucleotidase (dGMP) | DGMP C10H12N5O7P + H2O <-> Deoxyguanosine + Phosphate | cytosol | 3.1.3.5, 3.1.3.89 | ABAYE1047 | -
Nucleoside triphosphate pyrophosphorylase (dgtp) | DGTP C10H12N5O13P3 + H2O -> DGMP C10H12N5O7P + H+ + Diphosphate | cytosol | 3.6.1.-, 3.6.1.19, 3.6.1.9 | ABAYE3179 | -
ADPribose diphosphatase | ADPribose C15H21N5O14P2 + H2O -> AMP C10H12N5O7P + 2 H+ + Alpha-D-Ribose 5-phosphate | cytosol | 3.6.1.13 | ABAYE3519 | -
Phosphoribosylpyrophosphate synthetase | ATP C10H12N5O13P3 + Alpha-D-Ribose 5-phosphate <-> AMP C10H12N5O7P + H+ + 5-Phospho-alpha-D-ribose 1-diphosphate | cytosol | 2.7.6.1 | ABAYE1789 or ABAYE2981 | -
Hypoxanthine phosphoribosyltransferase (Hypoxanthine) | Hypoxanthine + 5-Phospho-alpha-D-ribose 1-diphosphate -> IMP + Diphosphate | cytosol | 2.4.2.8 | ABAYE3887 | -
Xanthine phosphoribosyltransferase | 5-Phospho-alpha-D-ribose 1-diphosphate + Xanthine -> Diphosphate + Xanthosine 5'-phosphate | cytosol | 2.4.2.22, 2.4.2.8 | ABAYE3887 | -
5'-nucleotidase (XMP) | H2O + Xanthosine 5'-phosphate -> Phosphate + Xanthosine | cytosol | 3.1.3.5 | ABAYE1047 | -
Adenine phosphoribosyltransferase | Adenine + 5-Phospho-alpha-D-ribose 1-diphosphate <-> AMP C10H12N5O7P + Diphosphate | cytosol | 2.4.2.7, 2.4.2.8 | ABAYE3887 | -
Ap4A hydrolase | P1,P4-Bis(5'-adenosyl) tetraphosphate + H2O -> 2 ADP C10H12N5O10P2 + 2 H+ | cytosol | 3.6.1.41 | ABAYE0491 | -
Hypoxanthine dehydrogenase | H2O + Hypoxanthine + Nicotinamide adenine dinucleotide <-> H+ + Nicotinamide adenine dinucleotide - reduced + Xanthine | cytosol | 1.17.1.4 | ABAYE1114 and ABAYE1115 | -
Xanthine dehydrogenase | H2O + Nicotinamide adenine dinucleotide + Xanthine <-> H+ + Nicotinamide adenine dinucleotide - reduced + Urate C5H4N4O3 | cytosol | 1.17.1.4 | ABAYE1114 and ABAYE1115 | -
Guanine deaminase | Guanine + H2O + H+ <-> Ammonium + Xanthine | cytosol | 3.5.4.3 | ABAYE2396 or ABAYE3885 | -
Polyphosphate phosphohydrolase | Guanosine 3,5-bis(diphosphate) + H+ + Phosphate -> Guanosine 3'-diphosphate 5'-triphosphate + H2O | cytosol | - | ABAYE3154 | -
Nucleoside triphosphate pyrophosphorylase (gtp) | GTP C10H12N5O14P3 + H2O -> GMP C10H12N5O8P + H+ + Diphosphate | cytosol | 3.6.1.-, 3.6.1.8, 3.6.1.9 | ABAYE3179 | -
5'-nucleotidase (GMP) | GMP C10H12N5O8P + H2O -> Guanosine + Phosphate | cytosol | 3.1.3.5 | ABAYE1047 | -
Nucleoside triphosphate pyrophosphorylase (xtp) | H2O + XTP -> H+ + Diphosphate + Xanthosine 5'-phosphate | cytosol | 3.6.1.-, 3.6.1.66 | ABAYE3179 | -
Phosphoribosylaminoimidazole carboxylase | 5-amino-1-(5-phospho-D-ribosyl)imidazole + CO2 <-> 5-amino-1-(5-phospho-D-ribosyl)imidazole-4-carboxylate + H+ | cytosol | 4.1.1.21 | ABAYE1027 | -
ATPB | ATP C10H12N5O13P3 -> ADP C10H12N5O10P2 + Phosphate | cytosol | - | ABAYE3296 | -
ATAH_1 | Allantoate + H2O + H+ <-> (-)-Ureidoglycolate + Urea CH4N2O | cytosol | - | ABAYE2292 | -
Ureidoglycolate hydrolase | H2O + 2 H+ + (-)-Ureidoglycolate -> CO2 + Glyoxylate + 2 Ammonium | cytosol | 3.5.1.116, 3.5.3.19 | ABAYE0127 | -

Subsystem: Purine metabolism